One subsystem of Nostoc-punctiforme (paromita98/RECONSTRUCTION-OF-GENOME-SCALE-METABOLIC-MODEL), a genome-scale metabolic model of Nostoc punctiforme: 19 reactions and 1 gene.

reaction | equation | compartment | EC | gene rule | PMID
flavonoid,NADPH:oxygen oxidoreductase (3'-hydroxylating) | H+ + O2 + NADPH + Naringenin -> H2O + NADP + Eriodictyol | cytosol | 1.14.14.82, 1.14.13.21 | - | -
flavanone,2-oxoglutarate:oxygen oxidoreductase (3-hydroxylating) | O2 + 2-Oxoglutarate + Eriodictyol -> CO2 + Succinate + Taxifolin | cytosol | 1.14.11.9 | - | -
leucocyanidin:NADP+ 4-oxidoreductase | NADP + Resivit <-> H+ + NADPH + Taxifolin | cytosol | 1.1.1.219 | NC_010628_1_6539812_6540753 | -
flavanone,2-oxoglutarate:oxygen oxidoreductase (3-hydroxylating) | O2 + 2-Oxoglutarate + Naringenin -> CO2 + Succinate + Aromadendrin | cytosol | 1.14.11.9 | - | -
cis-3,4-leucopelargonidin:NADP+ 4-oxidoreductase | NADP + cis-3,4-Leucopelargonidin <-> H+ + NADPH + Aromadendrin | cytosol | 1.1.1.219 | NC_010628_1_6539812_6540753 | -
flavonoid,NADPH:oxygen oxidoreductase (3'-hydroxylating) | H+ + O2 + NADPH + Aromadendrin -> H2O + NADP + Taxifolin | cytosol | 1.14.14.82, 1.14.13.21 | - | -
leucodelphinidin:NADP+ 4-oxidoreductase | NADP + Leucodelphinidin <-> H+ + NADPH + Ampelopsin | cytosol | 1.1.1.219 | NC_010628_1_6539812_6540753 | -
flavanone,2-oxoglutarate:oxygen oxidoreductase (3-hydroxylating) | O2 + 2-Oxoglutarate + Dihydrotricetin -> CO2 + Succinate + Ampelopsin | cytosol | 1.14.11.9 | - | -
flavonoid,NADPH:oxygen oxidoreductase (3'-hydroxylating) | H+ + O2 + NADPH + Apigenin -> H2O + NADP + Luteolin | cytosol | 1.14.14.82, 1.14.13.21 | - | -
flavonoid,NADPH:oxygen oxidoreductase (3'-hydroxylating) | O2 + NADPH + Luteolin -> H2O + NADP + Quercetin | cytosol | 1.14.14.82, 1.14.13.21 | - | -
flavanone,2-oxoglutarate:oxygen oxidoreductase (3-hydroxylating) | O2 + 2-Oxoglutarate + Flavanone -> CO2 + Succinate + Dihydroflavonol | cytosol | 1.14.11.9 | - | -
flavanone,2-oxoglutarate:oxygen oxidoreductase (3-hydroxylating) | O2 + 2-Oxoglutarate + Pinocembrin -> CO2 + Succinate + Pinobanksin | cytosol | 1.14.11.9 | - | -
flavanone,2-oxoglutarate:oxygen oxidoreductase (3-hydroxylating) | O2 + 2-Oxoglutarate + Liquiritigenin -> CO2 + Succinate + Garbanzol | cytosol | 1.14.11.9 | - | -
5-deoxyleucopelargonidin:NADP+ 4-oxidoreductase | NADP + 5-Deoxyleucopelargonidin <-> H+ + NADPH + Garbanzol | cytosol | 1.1.1.219 | NC_010628_1_6539812_6540753 | -
flavonoid,NADPH:oxygen oxidoreductase (3'-hydroxylating) | H+ + O2 + NADPH + Garbanzol -> H2O + NADP + Fustin | cytosol | 1.14.14.82, 1.14.13.21 | - | -
5-deoxyleucocyanidin:NADP+ 4-oxidoreductase | NADP + Fisetinin-3,4-diol <-> H+ + NADPH + Fustin | cytosol | 1.1.1.219 | NC_010628_1_6539812_6540753 | -
flavonoid,NADPH:oxygen oxidoreductase (3'-hydroxylating) | H+ + O2 + NADPH + Liquiritigenin -> H2O + NADP + Butin | cytosol | 1.14.14.82, 1.14.13.21 | - | -
flavanone,2-oxoglutarate:oxygen oxidoreductase (3-hydroxylating) | O2 + 2-Oxoglutarate + Butin -> CO2 + Succinate + Fustin | cytosol | 1.14.11.9 | - | -
flavanone,2-oxoglutarate:oxygen oxidoreductase (3-hydroxylating) | O2 + 2-Oxoglutarate + (2S)-Flavanone -> CO2 + Succinate + Dihydroflavonol | cytosol | 1.14.11.9 | - | -

Subsystem: leucodelphinidin biosynthesis